One subsystem of EMBL GEMs Lactobacillus frumenti DSM 13145, a genome-scale metabolic model of Lactobacillus frumenti DSM 13145: 4 reactions and 3 genes.
The model file names no subsystems; reactions are grouped by the subsystem or pathway that their identifiers have in BiGG, VMH, KEGG or MetaCyc, so a group may be only a fragment of its pathway.

1. Murein polymerizing transglycosylase
   2 Undecaprenyl-diphospho-N-acetylmuramoyl-(N-acetylglucosamine)-L-ala-D-glu-meso-2,6-diaminopimeloyl-D-ala-D-ala [cytosol] => 2 H+ [cytosol] + 2 Undecaprenyl diphosphate [cytosol] + Two linked disacharide pentapeptide murein units (uncrosslinked, middle of chain) [periplasm]
   Genes: WP_057750952.1 or WP_057752624.1

2. Murein D,D-carboxypeptidase (murein5p5p) (periplasm), EC 3.4.16.4
   H2O + Two linked disacharide pentapeptide murein units (uncrosslinked, middle of chain) => D-Alanine + Two linked disacharide pentapeptide and tetrapeptide murein units (uncrosslinked, middle of chain)  (periplasm)
   Genes: WP_057749120.1

3. Murein D,D-carboxypeptidase (murein5p4p) (periplasm), EC 3.4.16.4
   H2O + Two linked disacharide pentapeptide and tetrapeptide murein units (uncrosslinked, middle of chain) => D-Alanine + Two linked disacharide tetrapeptide murein units (uncrosslinked, middle of chain)  (periplasm)
   Genes: WP_057749120.1

4. Murein L,D-carboxypeptidase (murein4p4p) (periplasm), EC 3.4.17.13
   H2O + Two linked disacharide tetrapeptide murein units (uncrosslinked, middle of chain) => D-Alanine + Two linked disacharide tetrapeptide and tripeptide murein units (uncrosslinked, middle of chain)  (periplasm)

Subsystem: Murein Biosynthesis